One subsystem of Methylococcus_capsulatus_Bath-GEM_v1.0 (mishakula-group/Dechloromonas_agitata_GSM), a genome-scale metabolic model of Methylococcus capsulatus str. Bath: 5 reactions and 3 genes.
The model file names no subsystems; reactions are grouped by the subsystem or pathway that their identifiers have in BiGG, VMH, KEGG or MetaCyc, so a group may be only a fragment of its pathway.

- folate + H(+) + NADH(2-) → dihydrofolate(2-) + NAD(+) in the cytosol. Dihydrofolate:NAD+ oxidoreductase (EC 1.5.1.3), encoded by MCA_RS13370 [MCA2729].
- 7,8-dihydroneopterin → 2-amino-6-(hydroxymethyl)-7,8-dihydropteridin-4-ol + glycolaldehyde in the cytosol. Dihydroneopterin aldolase, encoded by folB [MCA2988].
- 2-amino-6-(hydroxymethyl)-7,8-dihydropteridin-4-ol + 4-aminobenzoate → 7,8-dihydropteroate + H2O in the cytosol. Dihydropteroate synthase, encoded by folP [MCA2317].
- folate + 2 H(+) + 2 NADH(2-) → 2 NAD(+) + (6S)-5,6,7,8-tetrahydrofolate in the cytosol. 5,6,7,8-Tetrahydrofolate:NAD+ oxidoreductase (EC 1.5.1.3), encoded by MCA_RS13370 [MCA2729].
- folate + 2 H(+) + 2 NADPH → 2 NADP(+) + (6S)-5,6,7,8-tetrahydrofolate in the cytosol. 5,6,7,8-Tetrahydrofolate:NADP+ oxidoreductase (EC 1.5.1.3), encoded by MCA_RS13370 [MCA2729].

Genes: MCA_RS13370, folB, folP

Subsystem: Folate biosynthesis